One subsystem of SRR9274708.asm1 (Gibbons-Lab/2021_microbiome_course_data), a genome-scale metabolic model of an organism or community that the file does not name: 4 reactions and 1 gene.
The model file names no subsystems; reactions are grouped by the subsystem or pathway that their identifiers have in BiGG, VMH, KEGG or MetaCyc, so a group may be only a fragment of its pathway.

1. Ferrypioverdine  Pputida specific  Ton dependent transport
   Ferrypyoverdine P putida KT2440 specific [extracellular space] + H+ [periplasm] -> Ferrypyoverdine P putida KT2440 specific [periplasm] + H+ [cytosol]

2. Ferrypyoverdine  dissociation reduction  Pputida specific
   2 Ferrypyoverdine P putida KT2440 specific + Reduced pyrroloquinoline-quinone <-> 2 Fe2+ + 2 H+ + Pyrroloquinoline-quinone + 2 Pyoverdine P putida specific  (periplasm)

3. Pyoverdine export system
   ATP [cytosol] + H2O [cytosol] + Pyoverdine P putida specific [periplasm] -> ADP [cytosol] + H+ [cytosol] + Phosphate [cytosol] + Pyoverdine P putida specific [extracellular space]
   Genes: k141_58_42

4. Ferripyoverdine complex formation  P putida KT2440 specific
   Iron (Fe3+) + Pyoverdine P putida specific <-> Ferrypyoverdine P putida KT2440 specific  (extracellular space)
   Genes: none (spontaneous)

Subsystem: Iron uptake and metabolism